halo_metacycmodel_50 (Halo-GEM): dTDP-alpha-D-mycaminose biosynthesis
Organism: an organism that the file does not name
3 reactions and 3 genes.

- alpha-D-glucopyranose 1-phosphate + H+ + dTTP => dTDP-alpha-D-glucose + diphosphate in the system. glucose-1-phosphate thymidylyltransferase;dTDP-glucose pyrophosphorylase (EC 2.7.7.24), encoded by g0572.
- dTDP-alpha-D-glucose => dTDP-4-dehydro-6-deoxy-alpha-D-glucopyranose + H2O in the system. dTDP-glucose 4,6-dehydratase;dTDP-D-glucose 4,6-dehydratase;dTDP-glucose-4,6-dehydratase (EC 4.2.1.46), encoded by g0574.
- dTDP-3-amino-3,6-dideoxy-alpha-D-glucopyranose + 2 S-Adenosyl-L-methionine => 2 S-adenosyl-L-homocysteine + dTDP-alpha-D-mycaminose + 2 H+ in the system. dTDP-3-amino-3,6-dideoxy-alpha-D-glucopyranose N,N-dimethyltransferase (EC 2.1.1.235), encoded by g0789.